16bestgem Thalassiosira pseudonana: chitin biosynthesis
Organism: Thalassiosira pseudonana
3 reactions and 19 genes.

reaction | equation | compartment | EC | gene rule | PMID
PGLUCISOM-RXN: glucose-6-phosphate isomerase | α-D-glucose 6-phosphate <=> β-D-fructofuranose 6-phosphate | cytosol | - | (THAPSDRAFT_270301 and THAPSDRAFT_38266) or (THAPSDRAFT_39973 and THAPSDRAFT_270302) or (THAPSDRAFT_39973 and THAPSDRAFT_270301 and THAPSDRAFT_270302 and THAPSDRAFT_38266) or (THAPSDRAFT_270302) or (THAPSDRAFT_38266) or (THAPSDRAFT_39973) or (THAPS_263111) or (THAPSDRAFT_270301) | -
PHOSPHOGLUCMUT-RXN: phosphoglucomutase | α-D-glucopyranose 1-phosphate <=> D-glucopyranose 6-phosphate | cytosol | - | (THAPSDRAFT_260958) or (THAPSDRAFT_270348) or (THAPSDRAFT_268621) or (THAPS_35231) or (THAPSDRAFT_262059) or (THAPS_263111) or (THAPSDRAFT_25753) | -
CHITIN-SYNTHASE-RXN: chitin synthetase | UDP-N-acetyl-α-D-glucosamine + chitin => UDP + chitin | cytosol | - | (THAPSDRAFT_35059) or (THAPSDRAFT_21129) or (THAPSDRAFT_262151 and THAPS_263298 and THAPSDRAFT_28825 and THAPS_263301 and THAPSDRAFT_262146 and THAPSDRAFT_27836) | -

Genes: THAPSDRAFT_35059, THAPSDRAFT_21129, THAPSDRAFT_262151, THAPS_263298, THAPSDRAFT_28825, THAPS_263301, THAPSDRAFT_262146, THAPSDRAFT_27836, THAPSDRAFT_270301, THAPSDRAFT_38266, THAPSDRAFT_39973, THAPSDRAFT_270302, THAPS_263111, THAPSDRAFT_260958, THAPSDRAFT_270348, THAPSDRAFT_268621, THAPS_35231, THAPSDRAFT_262059, THAPSDRAFT_25753